A KEGG organism pathway
Organism: Humibacter sp. BT305 (Prokaryotes > Bacteria > Actinomycetota > Humibacter)
Derived from the reference map by orthology, which does not show that the pathway is active here.

Reaction sequence 1
1. D-Fructose 6-phosphate => D-Glucosamine 6-phosphate. L-Glutamine + D-Fructose 6-phosphate <=> L-Glutamate + D-Glucosamine 6-phosphate (R00768, EC 2.6.1.16). Catalysed by glutamine---fructose-6-phosphate transaminase (isomerizing): glmS (DVJ78_15990).
2. D-Glucosamine 6-phosphate => alpha-D-Glucosamine 1-phosphate. alpha-D-Glucosamine 1-phosphate <=> D-Glucosamine 6-phosphate (R02060, EC 5.4.2.10). Catalysed by phosphoglucosamine mutase: DVJ78_16000.
3. alpha-D-Glucosamine 1-phosphate => N-Acetyl-alpha-D-glucosamine 1-phosphate. Acetyl-CoA + alpha-D-Glucosamine 1-phosphate <=> CoA + N-Acetyl-alpha-D-glucosamine 1-phosphate (R05332, EC 2.3.1.157). Catalysed by bifunctional UDP-N-acetylglucosamine pyrophosphorylase / glucosamine-1-phosphate N-acetyltransferase: DVJ78_14910.
4. N-Acetyl-alpha-D-glucosamine 1-phosphate => UDP-N-acetyl-alpha-D-glucosamine. UTP + N-Acetyl-alpha-D-glucosamine 1-phosphate <=> Diphosphate + UDP-N-acetyl-alpha-D-glucosamine (R00416, EC 2.7.7.23). Catalysed by bifunctional UDP-N-acetylglucosamine pyrophosphorylase / glucosamine-1-phosphate N-acetyltransferase: DVJ78_14910.
5. UDP-N-acetyl-alpha-D-glucosamine => UDP-N-acetyl-3-(1-carboxyvinyl)-D-glucosamine. Phosphoenolpyruvate + UDP-N-acetyl-alpha-D-glucosamine <=> UDP-N-acetyl-3-(1-carboxyvinyl)-D-glucosamine + Orthophosphate (R00660, EC 2.5.1.7). Catalysed by UDP-N-acetylglucosamine 1-carboxyvinyltransferase: murA (DVJ78_08900).
6. UDP-N-acetyl-3-(1-carboxyvinyl)-D-glucosamine => UDP-N-acetylmuramate. UDP-N-acetylmuramate + NAD+ <=> UDP-N-acetyl-3-(1-carboxyvinyl)-D-glucosamine + NADH + H+ (R03191, EC 1.3.1.98). Catalysed by UDP-N-acetylmuramate dehydrogenase: DVJ78_06555. Alternatively: UDP-N-acetylmuramate + NADP+ <=> UDP-N-acetyl-3-(1-carboxyvinyl)-D-glucosamine + NADPH + H+ (R03192, EC 1.3.1.98). Catalysed by UDP-N-acetylmuramate dehydrogenase: DVJ78_06555.

Reaction sequence 2
1. alpha-D-Glucose => alpha-D-Glucose 6-phosphate. ATP + alpha-D-Glucose <=> ADP + alpha-D-Glucose 6-phosphate (R01786, EC 2.7.1.2). Catalysed by glucokinase: DVJ78_13830; glucokinase: DVJ78_13015, DVJ78_15725. Alternatively: Polyphosphate + alpha-D-Glucose <=> Polyphosphate + alpha-D-Glucose 6-phosphate (R02189, EC 2.7.1.63). Catalysed by polyphosphate glucokinase: DVJ78_11075.
2. alpha-D-Glucose 6-phosphate => D-Glucose 1-phosphate. D-Glucose 1-phosphate <=> alpha-D-Glucose 6-phosphate (R00959, EC 5.4.2.2). Catalysed by phosphoglucomutase: DVJ78_00010.
3. D-Glucose 1-phosphate => UDP-glucose. UTP + D-Glucose 1-phosphate <=> Diphosphate + UDP-glucose (R00289, EC 2.7.7.9). Catalysed by UTP--glucose-1-phosphate uridylyltransferase: galU (DVJ78_15270).

Reaction sequence 3
1. D-Glucose 1-phosphate => dTDP-glucose. dTTP + D-Glucose 1-phosphate <=> Diphosphate + dTDP-glucose (R02328, EC 2.7.7.24). Catalysed by glucose-1-phosphate thymidylyltransferase: rfbA (DVJ78_07965).
2. dTDP-glucose => dTDP-4-oxo-6-deoxy-D-glucose. dTDP-glucose <=> dTDP-4-oxo-6-deoxy-D-glucose + H2O (R06513, EC 4.2.1.46). Catalysed by dTDP-glucose 4,6-dehydratase: rfbB (DVJ78_07920).
3. dTDP-4-oxo-6-deoxy-D-glucose <=> dTDP-4-dehydro-beta-L-rhamnose (R06514, EC 5.1.3.13). Catalysed by dTDP-4-dehydrorhamnose 3,5-epimerase: DVJ78_07960.
4. dTDP-4-dehydro-beta-L-rhamnose => dTDP-L-rhamnose. dTDP-L-rhamnose + NADP+ <=> dTDP-4-dehydro-beta-L-rhamnose + NADPH + H+ (R02777, EC 1.1.1.133). Catalysed by dTDP-4-dehydrorhamnose reductase: rfbD (DVJ78_07915).

Reaction sequence 4
1. D-Fructose 6-phosphate <=> D-Mannose 6-phosphate. D-Mannose 6-phosphate <=> D-Fructose 6-phosphate (R00772, EC 5.3.1.8). Catalysed by mannose-6-phosphate isomerase: manA (DVJ78_03910), manA (DVJ78_08080).
2. D-Mannose 6-phosphate <=> D-Mannose 1-phosphate (R01818, EC 5.4.2.8). Catalysed by phosphomannomutase: DVJ78_07820.
3. D-Mannose 1-phosphate => GDP-mannose. GTP + D-Mannose 1-phosphate <=> Diphosphate + GDP-mannose (R00885, EC 2.7.7.13). Catalysed by mannose-1-phosphate guanylyltransferase: DVJ78_07730.

Reaction sequence 5
1. alpha-D-Galactose => alpha-D-Galactose 1-phosphate. ATP + alpha-D-Galactose <=> ADP + alpha-D-Galactose 1-phosphate (R01092, EC 2.7.1.6). Catalysed by galactokinase: galK (DVJ78_05455).
2. alpha-D-Galactose 1-phosphate => UDP-alpha-D-galactose. UDP-glucose + alpha-D-Galactose 1-phosphate <=> D-Glucose 1-phosphate + UDP-alpha-D-galactose (R00955, EC 2.7.7.12). Catalysed by UDPglucose--hexose-1-phosphate uridylyltransferase: galT (DVJ78_05460).

Reaction sequence 6
1. GDP-mannose => GDP-4-dehydro-6-deoxy-D-mannose. GDP-mannose <=> GDP-4-dehydro-6-deoxy-D-mannose + H2O (R00888, EC 4.2.1.47). Catalysed by GDPmannose 4,6-dehydratase: gmd (DVJ78_07265).
2. GDP-4-dehydro-6-deoxy-D-mannose => GDP-L-fucose. GDP-L-fucose + NADP+ <=> GDP-4-dehydro-6-deoxy-D-mannose + NADPH + H+ (R05692, EC 1.1.1.271). Catalysed by GDP-L-fucose synthase: DVJ78_07270.

Further reactions
- dTDP-4-oxo-6-deoxy-D-glucose => dTDP-4-amino-4,6-dideoxy-D-galactose. dTDP-4-amino-4,6-dideoxy-D-galactose + 2-Oxoglutarate <=> dTDP-4-oxo-6-deoxy-D-glucose + L-Glutamate (R04438, EC 2.6.1.59). Catalysed by dTDP-4-amino-4,6-dideoxygalactose transaminase: DVJ78_07955.
- UDP-glucose => UDP-glucuronate. UDP-glucose + H2O + 2 NAD+ <=> UDP-glucuronate + 2 NADH + 2 H+ (R00286, EC 1.1.1.22). Catalysed by UDPglucose 6-dehydrogenase: DVJ78_07275.
- UDP-glucose <=> UDP-alpha-D-galactose (R00291, EC 5.1.3.2). Catalysed by UDP-glucose 4-epimerase: DVJ78_00770, DVJ78_02890, galE (DVJ78_05450).
- D-Glucose 1-phosphate => ADP-glucose. ATP + D-Glucose 1-phosphate <=> Diphosphate + ADP-glucose (R00948, EC 2.7.7.27). Catalysed by glucose-1-phosphate adenylyltransferase: glgC (DVJ78_11905).
- dTDP-6-deoxy-beta-L-talose <=> dTDP-L-rhamnose (R10279, EC 5.1.3.25). Catalysed by dTDP-L-rhamnose 4-epimerase: DVJ78_08030, DVJ78_12585.
- alpha-D-Glucose 6-phosphate <=> D-Fructose 6-phosphate (R13199, EC 5.3.1.9). Catalysed by glucose-6-phosphate isomerase: DVJ78_11815.
- D-Fructose => D-Fructose 6-phosphate. ATP + D-Fructose <=> ADP + D-Fructose 6-phosphate (R00760, EC 2.7.1.4). Catalysed by fructokinase: DVJ78_01125.

Name of this pathway: Biosynthesis of nucleotide sugars - Humibacter sp. BT305
KEGG pathway hum01250
Class: Pathway map

Modules complete in this genome
- UDP-Glc biosynthesis, Glc => UDP-Glc (M00549)
- UDP-Gal biosynthesis, Gal => UDP-Gal (M00554)
- dTDP-L-Rha biosynthesis, Glc-1P => dTDP-L-Rha (M00793)
- UDP-GlcNAc biosynthesis, prokaryotes, Fru-6P => UDP-GlcNAc (M00909)
- UDP-MurNAc biosynthesis, Fru-6P => UDP-MurNAc (M00995)
- GDP-L-Fuc biosynthesis, GDP-Man => GDP-L-Fuc (M01016)
- GDP-Man biosynthesis, Fru-6P => GDP-Man (M01000)
